Organism: Bos taurus
Category: Metabolic

Summary:
A triglyceride (TG, triacylglycerol, TAG, or triacylglyceride) is an ester derived from glycerol and three fatty acids. Triglycerides are the main constituents of body fat in humans and other animals, as well as vegetable fat. They are also present in the blood to enable the bidirectional transference of adipose fat and blood glucose from the liver, and are a major component of human skin oils (Wikipedia). De novo biosynthesis of triglycerides is also known as the phosphatidic acid pathway, and it is mainly associated with the liver and adipose tissue. All membrane-localized enzymes are coloured dark green in the image. First, dihydroxyacetone phosphate (or glycerone phosphate) from glycolysis is used by the cytosolic enzyme glycerol-3-phosphate dehydrogenase [NAD(+)] to synthesize sn-glycerol 3-phosphate. Second, the mitochondrial outer membrane enzyme glycerol-3-phosphate acyltransferase esterifies an acyl-group to the sn-1 position of sn-glycerol 3-phosphate to form 1-acyl-sn-glycerol 3-phosphate (lysophosphatidic acid or LPA). The next three steps are localized to the endoplasmic reticulum membrane. The enzyme 1-acyl-sn-glycerol-3-phosphate acyltransferase converts LPA into phosphatidic acid (1,2-diacyl-sn-glycerol 3-phosphate) by esterifying an acyl-group to the sn-2 position of the glycerol backbone. Next, magnesium-dependent phosphatidate phosphatase catalyzes the conversion of phosphatidic acid into diacylglycerol. Last, the enzyme diacylglycerol O-acyltransferase synthesizes triacylglycerol from diacylglycerol and a fatty acyl-CoA.

Proteins:
Glycerol-3-phosphate dehydrogenase [NAD(+)], cytoplasmic (GPD1, Q5EA88); Dihydroxyacetone phosphate acyltransferase (GNPAT, A4IF87); Lipin 1 (LPIN1, E1BPE8); Diacylglycerol O-acyltransferase 1 (DGAT1, Q8MK44); 1-acyl-sn-glycerol-3-phosphate acyltransferase alpha (AGPAT1, Q95JH2)

Metabolites:
Coenzyme A; DG(14:0/18:4(6Z,9Z,12Z,15Z)/0:0); Dihydroxyacetone phosphate; Docosadienoyl-CoA; Glycerol 3-phosphate; Hydrogen Ion; LPA(14:0/0:0); NAD; NADH; PA(14:0/18:4(6Z,9Z,12Z,15Z)); Phosphate; Stearidonoyl-CoA; TG(14:0/18:4(6Z,9Z,12Z,15Z)/22:2(13Z,16Z)); Tetradecanoyl-CoA; Water

Reactions:
1. NADH + Dihydroxyacetone phosphate + Hydrogen Ion => NAD + Glycerol 3-phosphate; enzyme: Glycerol-3-phosphate dehydrogenase [NAD(+)], cytoplasmic (GPD1)
2. Tetradecanoyl-CoA + Glycerol 3-phosphate => Coenzyme A + LPA(14:0/0:0); enzyme: Dihydroxyacetone phosphate acyltransferase (GNPAT)
3. Transport: LPA(14:0/0:0) [Mitochondrial Outer Membrane] => LPA(14:0/0:0) [Endoplasmic Reticulum Membrane]
4. LPA(14:0/0:0) + Stearidonoyl-CoA => Coenzyme A + PA(14:0/18:4(6Z,9Z,12Z,15Z)); enzyme: 1-acyl-sn-glycerol-3-phosphate acyltransferase alpha (AGPAT1)
5. PA(14:0/18:4(6Z,9Z,12Z,15Z)) + Water => Phosphate + DG(14:0/18:4(6Z,9Z,12Z,15Z)/0:0); enzyme: Lipin 1 (LPIN1)
6. Docosadienoyl-CoA + DG(14:0/18:4(6Z,9Z,12Z,15Z)/0:0) => Coenzyme A + TG(14:0/18:4(6Z,9Z,12Z,15Z)/22:2(13Z,16Z)); enzyme: Diacylglycerol O-acyltransferase 1 (DGAT1)

Linked pathways:
Glycolysis via Dihydroxyacetone phosphate

Pathway: De Novo Triacylglycerol Biosynthesis TG(14:0/18:4(6Z,9Z,12Z,15Z)/22:2(13Z,16Z)) (SMP0072927, PW073943)